Ascorbate and aldarate metabolism in an organism or community that the file does not name
Subsystem of Model Exported from COBRA Toolbox (emilpaulitz/PCM), a genome-scale metabolic model of an organism or community that the file does not name. It holds 9 reactions and 2 genes.

reaction | equation | compartment | EC | gene rule | PMID
R00286: UDP-glucose:NAD+ 6-oxidoreductase | H2O, water + UDP-Glucose + 2 Nicotinamide adenine dinucleotide => 2 Nicotinamide adenine dinucleotide - reduced + UDP-glucuronate | chloroplast | - | - | -
R01385: UDP-glucuronate 4-epimerase | UDP-glucuronate => UDP-D-galacturonate | chloroplast | - | - | -
R01385_REV: UDP-glucuronate 4-epimerase (reversible) | UDP-D-galacturonate => UDP-glucuronate | chloroplast | - | - | -
R02634_EXP_1: UTP:1-phospho-alpha-D-galacturonate uridylyltransferase; | Diphosphate, Pyrophosphate + UDP-D-galacturonate => Uridine triphosphate + H+, proton + 1-Phospho-alpha-D-galacturonate | chloroplast | - | ATZin9_3G29800 | -
R02634_REV_EXP_1: UTP:1-phospho-alpha-D-galacturonate uridylyltransferase; (reversible) | Uridine triphosphate + H+, proton + 1-Phospho-alpha-D-galacturonate => Diphosphate, Pyrophosphate + UDP-D-galacturonate | chloroplast | - | ATZin9_3G29800 | -
R02634_EXP_2: UTP:1-phospho-alpha-D-galacturonate uridylyltransferase; | Diphosphate, Pyrophosphate + UDP-D-galacturonate => Uridine triphosphate + H+, proton + 1-Phospho-alpha-D-galacturonate | chloroplast | - | ATZin9_3G51250 | -
R02634_REV_EXP_2: UTP:1-phospho-alpha-D-galacturonate uridylyltransferase; (reversible) | Uridine triphosphate + H+, proton + 1-Phospho-alpha-D-galacturonate => Diphosphate, Pyrophosphate + UDP-D-galacturonate | chloroplast | - | ATZin9_3G51250 | -
R01476: ATP:D-glucuronate 1-phosphotransferase | Adenosine 5-triphosphate + H+, proton + D-Glucuronate => Adenosine 5-diphosphate + D-Glucuronate 1-phosphate | chloroplast | - | - | -
R07678: GDP-beta-L-galactose:hexose 1-phosphate guanylyltransferase | D-Mannose 1-phosphate + GDP-L-galactose => GDP-mannose + beta-L-Galactose 1-phosphate | chloroplast | - | - | -

Genes: ATZin9_3G29800, ATZin9_3G51250